One subsystem of Model Exported from COBRA Toolbox (jensenlab/BacterAI), a genome-scale metabolic model of an organism or community that the file does not name: 3 reactions and 3 genes.
The model file names no subsystems; reactions are grouped by the subsystem or pathway that their identifiers have in BiGG, VMH, KEGG or MetaCyc, so a group may be only a fragment of its pathway.

1. L-Glutamate racemase, EC 5.1.1.3
   L-Glutamate ⇌ D-Glutamate  (cytosol)
   Genes: SMU_1718

2. UDP-N-acetylmuramoyl-L-alanine:D-glutamate ligase(ADP-forming), EC 6.3.2.9
   ATP + D-Glutamate + UDP-N-acetylmuramoyl-L-alanine → ADP + Phosphate + H+ + UDP-N-acetylmuramoyl-L-alanyl-D-glutamate  (cytosol)
   Genes: SMU_548

3. UDP-N-acetylmuramate:L-alanine ligase (ADP-forming), EC 6.3.2.8
   ATP + L-Alanine + UDP-MurNAc → ADP + Phosphate + H+ + UDP-N-acetylmuramoyl-L-alanine  (cytosol)
   Genes: SMU_1731

Genes: SMU_1718, SMU_548, SMU_1731

Subsystem: D-Glutamine and D-glutamate metabolism